One subsystem of Path2Models BMID000000141057, a genome-scale metabolic model of Clostridium saccharolyticum (strain ATCC 35040 / DSM 2544 / NRCC 2533 / WM1): 1 reaction and 5 genes.
The model assigns no subsystems; reactions are grouped by the KEGG pathway of their KEGG reaction, so a group may be only a fragment of its pathway. Arrows are two-way because the pipeline did not curate directions.

- sedoheptulose 7-phosphate(2-) + 1-deoxy-1-imino-D-erythrose 4-phosphate <-> 3-amino-3-deoxy-D-fructose 6-phosphate + D-ribose 5-phosphate in the intracellular. sedoheptulose-7-phosphate:D-glyceraldehyde-3-phosphate glycolaldehydetransferase (EC 2.2.1.-, 2.2.1.1), encoded by Closa_0051 or Closa_0052 or Closa_0072 or Closa_4115 or Closa_4116.

Subsystem: Biosynthesis of ansamycins